One subsystem of The Consensus Genome-Scale Metabolic Model of Yeast (hongzhonglu/digital_cell_course), a genome-scale metabolic model of Saccharomyces cerevisiae S288C: 18 reactions and 24 genes.

1. citrate to cis-aconitate(3-), cytoplasmic, EC 4.2.1.3
   citrate ⇌ cis-aconitate + H2O  (cytoplasm)
   Genes: ACO1
   Evidence: PMID 15975908

2. cis-aconitate(3-) to isocitrate, EC 4.2.1.3
   cis-aconitate + H2O ⇌ isocitrate  (cytoplasm)
   Genes: ACO1
   Evidence: PMID 15975908

3. isocitrate dehydrogenase (NADP), EC 1.1.1.42
   isocitrate + NADP(+) ⇌ 2-oxoglutarate + CO2 + NADPH  (cytoplasm)
   Genes: IDP2
   Evidence: PMID 9175438

4. fumarase, cytoplasmic, EC 4.2.1.2
   fumarate + H2O ⇌ (S)-malate  (cytoplasm)
   Genes: FUM1
   Evidence: PMID 11585823, 20231875

5. malate dehydrogenase, cytoplasmic, EC 1.1.1.37
   (S)-malate + NAD ⇌ H+ + NADH + oxaloacetate  (cytoplasm)
   Genes: MDH2
   Evidence: PMID 11914276

6. malate dehydrogenase, peroxisomal, EC 1.1.1.37
   (S)-malate + NAD ⇌ H+ + NADH + oxaloacetate  (peroxisome)
   Genes: MDH3
   Evidence: PMID 9175438

7. cis-aconitate(3-) to isocitrate, EC 4.2.1.3
   cis-aconitate + H2O ⇌ isocitrate  (mitochondrion)
   Genes: ACO1
   Evidence: PMID 21623372

8. isocitrate dehydrogenase (NAD+), EC 1.1.1.41
   isocitrate + NAD → 2-oxoglutarate + CO2 + NADH  (mitochondrion)
   Genes: IDH1 and IDH2
   Evidence: PMID 1644826

9. oxoglutarate dehydrogenase (lipoamide), EC 1.2.4.2, 1.8.1.4, 2.3.1.61
   2-oxoglutarate + H+ + lipoamide → CO2 + S(8)-succinyldihydrolipoamide  (mitochondrion)
   Genes: (KGD2 and LPD1 and KGD1 and KGD4) or (KGD2 and LPD1 and KGD1)
   Evidence: PMID 10224250

10. oxoglutarate dehydrogenase (dihydrolipoamide S-succinyltransferase), EC 1.2.4.2, 1.8.1.4, 2.3.1.61
   CoA + S(8)-succinyldihydrolipoamide → dihydrolipoamide + succinyl-CoA  (mitochondrion)
   Genes: (KGD2 and LPD1 and KGD1 and KGD4) or (KGD2 and LPD1 and KGD1)
   Evidence: PMID 2178788

11. succinate-CoA ligase (ADP-forming), EC 6.2.1.5
   ADP + phosphate + succinyl-CoA → ATP + CoA + succinate  (mitochondrion)
   Genes: LSC2 and LSC1
   Evidence: PMID 9874242

12. fumarate reductase, EC 1.3.1.6
   FADH2 + fumarate ⇌ FAD + H+ + succinate  (mitochondrion)
   Genes: FRD1
   Evidence: PMID 22672422, 8946166, 9587404
   Note: model.S(606,350) curated (PR #222)

13. succinate dehydrogenase (ubiquinone-6), EC 1.3.5.1
   succinate + ubiquinone-6 ⇌ fumarate + ubiquinol-6  (mitochondrion)
   Genes: (SDH4 and SDH9 and SDH3 and SDH2) or (SDH4 and SDH3 and SDH1 and SDH2) or (SHH4 and SDH9 and SDH3 and SDH2)
   Evidence: PMID 9929002

14. fumarase, EC 4.2.1.2
   fumarate + H2O ⇌ (S)-malate  (mitochondrion)
   Genes: FUM1
   Evidence: PMID 9627400

15. malate dehydrogenase, EC 1.1.1.37
   (S)-malate + NAD ⇌ H+ + NADH + oxaloacetate  (mitochondrion)
   Genes: MDH1
   Evidence: PMID 9175438

16. citrate synthase, EC 2.3.3.1
   acetyl-CoA + H2O + oxaloacetate → citrate + CoA + H+  (mitochondrion)
   Genes: CIT1 or CIT3
   Evidence: PMID 9140965

17. citrate to cis-aconitate(3-), EC 4.2.1.3
   citrate ⇌ cis-aconitate + H2O  (mitochondrion)
   Genes: ACO1
   Evidence: PMID 21623372

18. isocitrate dehydrogenase, EC 1.1.1.42
   isocitrate + NADP(+) → 2-oxoglutarate + CO2 + NADPH  (mitochondrion)
   Genes: IDP1
   Evidence: PMID 1989987, 8099357

Genes: ACO1, CIT1, CIT3, FUM1, FRD1, IDH1, IDH2, IDP2, MDH1, MDH2, MDH3, KGD2, LPD1, KGD1, KGD4, SDH4, SDH9, SDH3, SDH2, SDH1, SHH4, LSC2, LSC1, IDP1

Subsystem: Citrate cycle (TCA cycle)